Betaproteobacteria_bacterium (AuReMe/HoloInteract): pyrimidine deoxyribonucleotides de novo biosynthesis I
Organism: Betaproteobacteria bacterium
8 reactions and 7 genes.

1. ribonucleotide-diphosphate reductase subunit beta (CDPREDUCT-RXN)
   CDP + a reduced thioredoxin -> dCDP + an oxidized thioredoxin + H2O  (cytosol)
   Genes: (IPN24_01660) or (IPN24_03535) or (IPN24_01675)

2. nucleoside-diphosphate kinase (DCDPKIN-RXN)
   ATP + dCDP -> ADP + dCTP  (cytosol)
   Genes: IPN24_09490

3. ribonucleotide-diphosphate reductase subunit beta (UDPREDUCT-RXN)
   UDP + a reduced thioredoxin -> dUDP + an oxidized thioredoxin + H2O  (cytosol)
   Genes: (IPN24_01660) or (IPN24_03535) or (IPN24_01675)

4. nucleoside-diphosphate kinase (DUDPKIN-RXN)
   ATP + dUDP -> ADP + dUTP  (cytosol)
   Genes: IPN24_09490

5. dUTP diphosphatase (DUTP-PYROP-RXN)
   dUTP + H2O -> H+ + dUMP + diphosphate  (cytosol)
   Genes: IPN24_16945

6. thymidylate synthase (THYMIDYLATESYN-RXN)
   a 5,10-methylenetetrahydrofolate + dUMP -> dTMP + a 7,8-dihydrofolate  (cytosol)
   Genes: IPN24_05785

7. dTMP kinase (DTMPKI-RXN)
   ATP + dTMP -> ADP + dTDP  (cytosol)
   Genes: IPN24_15235

8. nucleoside-diphosphate kinase (DTDPKIN-RXN)
   ATP + dTDP -> dTTP + ADP  (cytosol)
   Genes: IPN24_09490